ecoli (jotech/gapseq): L-alanine degradation I
Organism: an organism or community that the file does not name
6 reactions and 5 genes.

1. alanine racemase, EC 5.1.1.10, 5.1.1.1
   L-Alanine <=> D-Alanine  (cytosol)
   Genes: NP_415708.1 or NP_416139.1 or NP_417317.1 or NP_417481.1 or NP_418477.1
   KEGG R00401; MetaNetX MNXR95693

2. glutamine racemase, EC 5.1.1.10, 5.1.1.1
   L-Glutamine <=> D-Glutamine  (cytosol)
   Genes: NP_415708.1 or NP_416139.1 or NP_417317.1 or NP_417481.1 or NP_418477.1
   KEGG R00579; MetaNetX MNXR106589

3. serine racemase, EC 5.1.1.10, 5.1.1.1
   L-Serine <=> D-Serine  (cytosol)
   Genes: NP_415708.1 or NP_416139.1 or NP_417317.1 or NP_417481.1 or NP_418477.1
   KEGG R00589; MetaNetX MNXR104348

4. ornithine racemase, EC 5.1.1.10, 5.1.1.1
   Ornithine <=> D-Ornithine  (cytosol)
   Genes: NP_415708.1 or NP_416139.1 or NP_417317.1 or NP_417481.1 or NP_418477.1
   KEGG R00672; MetaNetX MNXR106636

5. 2-Amino-3-mercaptopropionic acid racemase, EC 5.1.1.10, 5.1.1.1
   L-Cysteine <=> D-Cysteine  (cytosol)
   Genes: NP_415708.1 or NP_416139.1 or NP_417317.1 or NP_417481.1 or NP_418477.1
   KEGG R00903; MetaNetX MNXR106740

6. amino-acid racemase, EC 5.1.1.10, 5.1.1.1
   L-Amino acid <=> D-Amino acid  (cytosol)
   Genes: NP_415708.1 or NP_416139.1 or NP_417317.1 or NP_417481.1 or NP_418477.1
   KEGG R01265; MetaNetX MNXR106895